Carbon metabolism - Okibacterium fritillariae MBRM-U4
KEGG pathway ofr01200
Organism: Okibacterium fritillariae MBRM-U4
The steps and any description are KEGG's general ones. This genome's genes are matched to them by orthology.
Only part of this genome's gene assignments is listed here.
Class: Pathway map

Reactions:
- Succinate <=> Succinyl-CoA. ATP + Succinate + CoA <=> ADP + Orthophosphate + Succinyl-CoA (R00405, EC 6.2.1.5). Catalysed by succinyl-CoA synthetase alpha subunit: sucD (ACUWEX_04195); succinyl-CoA synthetase beta subunit: sucC (ACUWEX_04190).
- Phosphoenolpyruvate => Pyruvate. ATP + Pyruvate <=> ADP + Phosphoenolpyruvate (R00200, EC 2.7.1.40). Catalysed by pyruvate kinase: pyk (ACUWEX_07885).
- Glycine => Ammonia. Glycine + Tetrahydrofolate + NAD+ <=> 5,10-Methylenetetrahydrofolate + Ammonia + CO2 + NADH + H+ (R01221, EC 1.4.1.27). Catalysed by glycine cleavage system T protein (aminomethyltransferase): gcvT (ACUWEX_05565).
- D-Ribulose 5-phosphate + Formaldehyde <=> D-arabino-Hex-3-ulose 6-phosphate (R05338, EC 4.1.2.43). Catalysed by 3-hexulose-6-phosphate synthase: hxlA (ACUWEX_13330).
- [Protein]-S8-aminomethyldihydrolipoyllysine + Tetrahydrofolate <=> Dihydrolipoylprotein + 5,10-Methylenetetrahydrofolate + Ammonia (R04125, EC 2.1.2.10). Catalysed by glycine cleavage system T protein (aminomethyltransferase): gcvT.
- L-Serine => Ammonia + Pyruvate. L-Serine <=> Pyruvate + Ammonia (R00220, EC 4.3.1.19). Catalysed by threonine dehydratase: ilvA (ACUWEX_05385).

Modules complete in this genome:
- Formaldehyde assimilation, ribulose monophosphate pathway (M00345)
